Pathway: Virion - Flavivirus and Alphavirus - Pteropus vampyrus (Indian flying fox)
KEGG pathway pgig03264
Organism: Pteropus vampyrus (Indian flying fox) (Eukaryotes > Animals > Mammals > Chiroptera)
Derived from the reference map by orthology, which does not show that the pathway is active here.
Class: Genetic Information Processing > Information processing in viruses

[Genes]
- TYRO3 (120587150): TYRO3 protein tyrosine kinase 3 [K05116; EC 2.7.10.1]
- 120598495: CD209 antigen-like protein C isoform X1 [K06563]
- 120599356: LOW QUALITY PROTEIN: CD209 antigen-like protein C [K06563]
- PHB (120611276): prohibitin [K17080]
- HAVCR1 (120613767): hepatitis A virus cellular receptor 1 [K20413]
- MXRA8 (120614095): matrix remodeling-associated protein 8 [K24402]
